SRR9205836.asm1 (Gibbons-Lab/2021_microbiome_course_data): Anaplerotic Reactions
Organism: an organism or community that the file does not name
4 reactions and 4 genes.
The model file names no subsystems; reactions are grouped by the subsystem or pathway that their identifiers have in BiGG, VMH, KEGG or MetaCyc, so a group may be only a fragment of its pathway.

1. Malic enzyme (NAD) (ME1), EC 1.1.1.38, 1.1.1.39
   L-Malate + Nicotinamide adenine dinucleotide -> CO2 + Nicotinamide adenine dinucleotide - reduced + Pyruvate  (cytosol)
   Genes: k141_60_156

2. Malic enzyme (NADP) (ME2), EC 1.1.1.40
   L-Malate + Nicotinamide adenine dinucleotide phosphate -> CO2 + Nicotinamide adenine dinucleotide phosphate - reduced + Pyruvate  (cytosol)
   Genes: k141_60_156

3. Inorganic diphosphatase (PPA), EC 3.6.1.1
   H2O + Diphosphate -> H+ + 2 Phosphate  (cytosol)
   Genes: k141_44_120 or k141_53_62

4. Phosphoenolpyruvate carboxykinase (PPCK), EC 4.1.1.49
   ATP + Oxaloacetate -> ADP + CO2 + Phosphoenolpyruvate  (cytosol)
   Genes: k141_11_68

Genes: k141_60_156, k141_44_120, k141_53_62, k141_11_68